Model Exported from COBRA Toolbox (emilpaulitz/PCM): MetaCyc:jasmonic acid biosynthesis
Organism: an organism or community that the file does not name
7 reactions and 7 genes.

- O2, oxygen [chloroplast] + [FA0101] FA 18:3(9Z,12Z,15Z) [chloroplastMembrane] + 0.381259 prot_G00245 [chloroplast] -> [FA0200] FA 18:3;O2 [(9Z,11E,15Z)-(13S)-Hydroperoxyoctadeca-9,11,15-trienoate] [chloroplastMembrane]. 13-lipoperoxidase (EC 1.13.11.12), encoded by ATTul_0_1G60400.
- [FA0200] FA 18:3;O2 [(9Z,11E,15Z)-(13S)-Hydroperoxyoctadeca-9,11,15-trienoate] [chloroplastMembrane] + 0.02522 prot_G01339 [chloroplast] -> [FA0200] FA 18:4;O [(9Z)-(13S)-12,13-Epoxyoctadeca-9,11,15-trienoate] [chloroplastMembrane] + H2O, water [chloroplast]. Allene oxide synthase (EC 4.2.1.92), encoded by ATTul_0_5G41560.
- [FA0200] FA 18:4;O [(9Z)-(13S)-12,13-Epoxyoctadeca-9,11,15-trienoate] [chloroplastMembrane] + 0.0860815 prot_G00943 [chloroplast] -> [FA0201] FA 18:4;O [(15Z)-12-Oxophyto-10,15-dienoate] [chloroplastMembrane]. Allene oxide cyclase (EC 5.3.99.6), encoded by ATTul_0_3G34600.
- [FA0200] FA 18:4;O [(9Z)-(13S)-12,13-Epoxyoctadeca-9,11,15-trienoate] [chloroplastMembrane] + 0.0854074 prot_G00703 [chloroplast] -> [FA0201] FA 18:4;O [(15Z)-12-Oxophyto-10,15-dienoate] [chloroplastMembrane]. Allene oxide cyclase (EC 5.3.99.6), encoded by ATTul_0_3G34610.
- [FA0200] FA 18:4;O [(9Z)-(13S)-12,13-Epoxyoctadeca-9,11,15-trienoate] [chloroplastMembrane] + 0.0878963 prot_G00709 [chloroplast] -> [FA0201] FA 18:4;O [(15Z)-12-Oxophyto-10,15-dienoate] [chloroplastMembrane]. Allene oxide cyclase (EC 5.3.99.6), encoded by ATTul_0_3G34620.
- O2, oxygen [chloroplast] + [FA0101] FA 18:3(9Z,12Z,15Z) [chloroplastMembrane] + 0.382214 prot_G00156 [chloroplast] -> [FA0200] FA 18:3;O2 [(9Z,11E,15Z)-(13S)-Hydroperoxyoctadeca-9,11,15-trienoate] [chloroplastMembrane]. 13-lipoperoxidase (EC 1.13.11.12), encoded by ATTul_0_1G65140.
- O2, oxygen [chloroplast] + [FA0101] FA 18:3(9Z,12Z,15Z) [chloroplastMembrane] + 0.372339 prot_G00817 [chloroplast] -> [FA0200] FA 18:3;O2 [(9Z,11E,15Z)-(13S)-Hydroperoxyoctadeca-9,11,15-trienoate] [chloroplastMembrane]. 13-lipoperoxidase (EC 1.13.11.12), encoded by ATTul_0_3G40940.